One subsystem of ModelinRefCondition_uagmda_c (bgoli/cbmpy-dev), a genome-scale metabolic model of an organism or community that the file does not name: 16 reactions.
The model file names no subsystems; reactions are grouped by the subsystem or pathway that their identifiers have in BiGG, VMH, KEGG or MetaCyc, so a group may be only a fragment of its pathway.

1. ATP synthase (four protons for one ATP) (periplasm), EC 3.6.3.14
   3 ADP [cytosol] + 3 Phosphate [cytosol] + 14 H+ [periplasm] => 3 ATP [cytosol] + 11 H+ [cytosol] + 3 H2O [cytosol]

2. NAD(P)H dehydrogenase (plastoquinone-8 & 3 protons) (tilacoide)
   4 H+ [cytosol] + NADPH [cytosol] + Plastoquinone [thylakoid lumen] => NADP+ [cytosol] + 3 H+ [thylakoid lumen] + Plastoquinol [thylakoid lumen]

3. NAD transhydrogenase, EC 1.6.1.1, 1.6.1.2, 1.6.1.3
   NAD+ + NADPH => NADH + NADP+  (cytosol)

4. thioredoxin reductase (NADPH), EC 1.6.4.5, 1.8.1.9
   H+ + NADPH + Oxidized thioredoxin => NADP+ + Reduced thioredoxin  (cytosol)

5. NAD(P)H dehydrogenase (plastoquinone-8 & 3 protons) (tilacoide)
   4 H+ [cytosol] + NADH [cytosol] + Plastoquinone [thylakoid lumen] => NAD+ [cytosol] + 3 H+ [thylakoid lumen] + Plastoquinol [thylakoid lumen]

6. Succinate dehyrdogenase
   Ubiquinone-8 [cytosol] + FADH2 [extracellular space] <=> Ubiquinol-8 [cytosol] + FAD [cytosol]

7. ATP synthetase(u)
   3 ADP [cytosol] + 3 Phosphate [cytosol] + 14 H+ [thylakoid lumen] => 3 ATP [cytosol] + 11 H+ [cytosol] + 3 H2O [cytosol]

8. NADH dehydrogenase 2 (plastoquinone-8) (tilacoide)
   H+ [cytosol] + NADH [cytosol] + Plastoquinone [thylakoid lumen] => NAD+ [cytosol] + Plastoquinol [thylakoid lumen]

9. NADH dehydrogenase (ubiquinone-8 )
   H+ + NADH + Ubiquinone-8 => NAD+ + Ubiquinol-8  (cytosol)

10. NAD(P)H dehydrogenase (plastoquinone-8 & 3 protons) (periplasm)
   4 H+ [cytosol] + NADPH [cytosol] + Plastoquinone [periplasm] => NADP+ [cytosol] + 3 H+ [periplasm] + Plastoquinol [periplasm]

11. cytochrome b6/f complex periplasm
   2 H+ [cytosol] + Plastoquinol [periplasm] + 2 Ferricytochrome c6 [periplasm] => 4 H+ [periplasm] + Plastoquinone [periplasm] + 2 Ferrocytochrome c6 [periplasm]

12. cytochrome c oxidase, synechocystis (2 protons)
   4 H+ [cytosol] + 2 Ferrocytochrome c6 [periplasm] + 0.5 O2 [periplasm] => 2 H+ [periplasm] + 2 Ferricytochrome c6 [periplasm] + H2O [periplasm]

13. NAD(P)H dehydrogenase (plastoquinone-8 & 3 protons) (periplasm)
   4 H+ [cytosol] + NADH [cytosol] + Plastoquinone [periplasm] => NAD+ [cytosol] + 3 H+ [periplasm] + Plastoquinol [periplasm]

14. cytochrome oxidase bd (plastocianine-8_ 2 protons) (periplasm)
   Plastoquinol + 0.5 O2 => Plastoquinone + H2O  (periplasm)

15. cytochrome b6/f complex periplasm
   2 H+ [cytosol] + 2 Plastocyanin(Cu2+) [periplasm] + Plastoquinol [periplasm] => 4 H+ [periplasm] + 2 Plastocyanin(Cu+) [periplasm] + Plastoquinone [periplasm]

16. cytochrome c oxidase, synechocystis (2 protons periplasm)
   4 H+ [cytosol] + 2 Plastocyanin(Cu+) [periplasm] + 0.5 O2 [periplasm] => 2 H+ [periplasm] + 2 Plastocyanin(Cu2+) [periplasm] + H2O [periplasm]

Subsystem: Oxidative Phosphorylation